Pathway: Biosynthesis of secondary metabolites - Pseudomonas luteola (part 2 of 3)
KEGG pathway plul01110
Organism: Pseudomonas luteola (Prokaryotes > Bacteria > other Gammaproteobacteria > Pseudomonas)
The steps and any description are KEGG's general ones. This genome's genes are matched to them by orthology.

## Lysine biosynthesis, DAP aminotransferase pathway, aspartate => lysine (module M00527, partly present)
2) 4-Phospho-L-aspartate <=> L-Aspartate 4-semialdehyde. Reaction R02291 (asd), as in step 2 of module M00018.
3) L-Aspartate 4-semialdehyde <=> (2S,4S)-4-Hydroxy-2,3,4,5-tetrahydrodipicolinate. L-Aspartate 4-semialdehyde + Pyruvate <=> (2S,4S)-4-Hydroxy-2,3,4,5-tetrahydrodipicolinate + H2O (R10147, EC 4.3.3.7). Catalysed by 4-hydroxy-tetrahydrodipicolinate synthase: FOB45_11125.
4) (2S,4S)-4-Hydroxy-2,3,4,5-tetrahydrodipicolinate <=> 2,3,4,5-Tetrahydrodipicolinate. 2,3,4,5-Tetrahydrodipicolinate + NAD+ + H2O <=> (2S,4S)-4-Hydroxy-2,3,4,5-tetrahydrodipicolinate + NADH + H+ (R04198, EC 1.17.1.8). Catalysed by 4-hydroxy-tetrahydrodipicolinate reductase: dapB (FOB45_23030). Alternatively: 2,3,4,5-Tetrahydrodipicolinate + NADP+ + H2O <=> (2S,4S)-4-Hydroxy-2,3,4,5-tetrahydrodipicolinate + NADPH + H+ (R04199, EC 1.17.1.8). Catalysed by 4-hydroxy-tetrahydrodipicolinate reductase: dapB.
5) 2,3,4,5-Tetrahydrodipicolinate <=> LL-2,6-Diaminoheptanedioate. Reaction R07613. No gene is listed for this step.
6) LL-2,6-Diaminoheptanedioate <=> meso-2,6-Diaminoheptanedioate (R02735, EC 5.1.1.7). Catalysed by diaminopimelate epimerase: dapF (FOB45_24380).
7) meso-2,6-Diaminoheptanedioate <=> L-Lysine. meso-2,6-Diaminoheptanedioate <=> L-Lysine + CO2 (R00451, EC 4.1.1.20). Catalysed by diaminopimelate decarboxylase: lysA (FOB45_24375).

## Glyoxylate cycle (module M00012, partly present)
1) Acetyl-CoA + Oxaloacetate <=> Citrate. Citrate + CoA <=> Acetyl-CoA + H2O + Oxaloacetate (R00351, EC 2.3.3.1, 2.3.3.5). Catalysed by citrate synthase: gltA (FOB45_17990); 2-methylcitrate synthase: prpC (FOB45_15935).
2) Citrate <=> cis-Aconitate. Citrate <=> cis-Aconitate + H2O (R01325, EC 4.2.1.3). Catalysed by aconitate hydratase: acnA (FOB45_12995); aconitate hydratase 2 / 2-methylisocitrate dehydratase: acnB (FOB45_13040).
3) cis-Aconitate <=> Isocitrate. Isocitrate <=> cis-Aconitate + H2O (R01900, EC 4.2.1.3). Catalysed by aconitate hydratase: acnA; aconitate hydratase 2 / 2-methylisocitrate dehydratase: acnB.
4) Isocitrate <=> Glyoxylate. Isocitrate <=> Succinate + Glyoxylate (R00479, EC 4.1.3.1). Catalysed by isocitrate/methylisocitrate lyase: FOB45_04985.
5) Acetyl-CoA + Glyoxylate <=> (S)-Malate. (S)-Malate + CoA <=> Acetyl-CoA + H2O + Glyoxylate (R00472, EC 2.3.3.9). Catalysed by malate synthase: FOB45_26825, FOB45_27045.
6) (S)-Malate <=> Oxaloacetate. Reaction R00342. No gene is listed for this step.

## Trehalose biosynthesis, D-glucose-1P => trehalose (module M00565, partly present)
1) D-Glucose 1-phosphate <=> ADP-glucose. Reaction R00948. No gene is listed for this step.
2) ADP-glucose <=> Amylose. ADP-glucose + Amylose <=> ADP + Amylose (R02421, EC 2.4.1.21). Catalysed by starch synthase: glgA (FOB45_15130).
3) Amylose <=> Starch (R02110, EC 2.4.1.18). Catalysed by 1,4-alpha-glucan branching enzyme: glgB (FOB45_15075).
4) Starch <=> Maltodextrin. Starch + n H2O <=> (n+1) Maltodextrin (R11261, EC 3.2.1.68). Catalysed by isoamylase: glgX (FOB45_09250), glgX (FOB45_15100).
5) Maltodextrin <=> 1-alpha-D-[(1->4)-alpha-D-Glucosyl](n-1)-alpha-D-glucopyranoside (R01824, EC 5.4.99.15). Catalysed by (1->4)-alpha-D-glucan 1-alpha-D-glucosylmutase: treY (FOB45_15115).
6) 1-alpha-D-[(1->4)-alpha-D-Glucosyl](n-1)-alpha-D-glucopyranoside <=> alpha,alpha-Trehalose. 1-alpha-D-[(1->4)-alpha-D-Glucosyl](n-1)-alpha-D-glucopyranoside + H2O <=> alpha,alpha-Trehalose + Maltodextrin (R11256, EC 3.2.1.141). Catalysed by maltooligosyltrehalose trehalohydrolase: treZ (FOB45_15125).

## Ornithine-ammonia cycle (module M00978, partly present)
1) Ammonia <=> L-Glutamine. ATP + L-Glutamate + Ammonia <=> ADP + Orthophosphate + L-Glutamine (R00253, EC 6.3.1.2). Catalysed by glutamine synthetase: FOB45_08670, FOB45_08680, FOB45_24965, FOB45_26390.
2) L-Glutamine <=> Carbamoyl phosphate. 2 ATP + L-Glutamine + HCO3- + H2O <=> 2 ADP + Orthophosphate + L-Glutamate + Carbamoyl phosphate (R00575, EC 6.3.5.5). Catalysed by carbamoyl-phosphate synthase large subunit: carB (FOB45_23015); carbamoyl-phosphate synthase small subunit: carA (FOB45_23025).
3) Carbamoyl phosphate <=> L-Citrulline. Carbamoyl phosphate + L-Ornithine <=> Orthophosphate + L-Citrulline (R01398, EC 2.1.3.3). Catalysed by ornithine carbamoyltransferase: FOB45_07615, argF (FOB45_11570).
4) L-Citrulline <=> N-(L-Arginino)succinate. ATP + L-Citrulline + L-Aspartate <=> AMP + Diphosphate + N-(L-Arginino)succinate (R01954, EC 6.3.4.5). Catalysed by argininosuccinate synthase: FOB45_17895.
5) N-(L-Arginino)succinate <=> L-Arginine. N-(L-Arginino)succinate <=> Fumarate + L-Arginine (R01086, EC 4.3.2.1). Catalysed by argininosuccinate lyase: argH (FOB45_03720), argH (FOB45_24315).
6) L-Arginine <=> CO2 + Ammonia. Reaction R13308. No gene is listed for this step.

## Pantothenate biosynthesis, valine/L-aspartate => pantothenate (module M00119, partly present)
1) L-Valine <=> 3-Methyl-2-oxobutanoic acid. Reaction R01214 (FOB45_21735), as in step 5 of module M00019.
2) 3-Methyl-2-oxobutanoic acid <=> 2-Dehydropantoate. 5,10-Methylenetetrahydrofolate + 3-Methyl-2-oxobutanoic acid + H2O <=> Tetrahydrofolate + 2-Dehydropantoate (R01226, EC 2.1.2.11). Catalysed by 3-methyl-2-oxobutanoate hydroxymethyltransferase: panB (FOB45_22875).
3) 2-Dehydropantoate <=> (R)-Pantoate. (R)-Pantoate + NADP+ <=> 2-Dehydropantoate + NADPH + H+ (R02472, EC 1.1.1.169). Catalysed by 2-dehydropantoate 2-reductase: FOB45_10465.
4) New starting compound: L-Aspartate <=> beta-Alanine. Reaction R00489. No gene is listed for this step.
5) (R)-Pantoate + beta-Alanine <=> Pantothenate. ATP + (R)-Pantoate + beta-Alanine <=> AMP + Diphosphate + Pantothenate (R02473, EC 6.3.2.1). Catalysed by pantoate--beta-alanine ligase: FOB45_22880.

## Lutein biosynthesis, plants, lycopene => lutein (module M01040, partly present)
1) Lycopene <=> delta-Carotene. Reaction R06963. No gene is listed for this step.
2) delta-Carotene <=> alpha-Carotene (R06962, EC 5.5.1.19). Catalysed by lycopene beta-cyclase: crtY.
3) alpha-Carotene <=> Zeinoxanthin. alpha-Carotene + 2 Reduced ferredoxin + H+ + Oxygen <=> Zeinoxanthin + 2 Oxidized ferredoxin + H2O (R07530, EC 1.14.15.24). Catalysed by beta-carotene 3-hydroxylase: FOB45_11875.
4) Zeinoxanthin <=> Lutein. Reaction R07531. No gene is listed for this step.

## Further reactions
- 3-Oxo-OPC8-CoA <=> OPC6-CoA. OPC6-CoA + Acetyl-CoA <=> CoA + 3-Oxo-OPC8-CoA (R07891, EC 2.3.1.16). Catalysed by acetyl-CoA acyltransferase: fadA (FOB45_18520).
- 3-Oxo-OPC6-CoA <=> OPC4-CoA. OPC4-CoA + Acetyl-CoA <=> CoA + 3-Oxo-OPC6-CoA (R07895, EC 2.3.1.16). Catalysed by acetyl-CoA acyltransferase: fadA.
- 3-Oxo-OPC4-CoA <=> (+)-7-Isojasmonic acid CoA. (+)-7-Isojasmonic acid CoA + Acetyl-CoA <=> CoA + 3-Oxo-OPC4-CoA (R07899, EC 2.3.1.16). Catalysed by acetyl-CoA acyltransferase: fadA.
- Acetyl-CoA <=> Acetoacetyl-CoA. 2 Acetyl-CoA <=> CoA + Acetoacetyl-CoA (R00238, EC 2.3.1.16, 2.3.1.9). Catalysed by acetyl-CoA C-acetyltransferase: FOB45_02125, FOB45_07585, FOB45_15795, FOB45_20275; acetyl-CoA acyltransferase: fadA.
- trans-Anhydromevalonate 5-phosphate <=> Isopentenyl phosphate. trans-Anhydromevalonate 5-phosphate <=> Isopentenyl phosphate + CO2 (R12895, EC 4.1.1.126). Catalysed by flavin prenyltransferase: FOB45_22510.
- (5S,6S)-6-Amino-5-hydroxycyclohexa-1,3-diene-1-carboxylate <=> (1R,6S)-6-Amino-5-oxocyclohex-2-ene-1-carboxylate (R09707, EC 5.3.3.17). Catalysed by trans-2,3-dihydro-3-hydroxyanthranilate isomerase: FOB45_10830.
- 1,4-Dihydroxy-2-naphthoyl-CoA <=> 1,4-Dihydroxy-2-naphthoate. 1,4-Dihydroxy-2-naphthoyl-CoA + H2O <=> 1,4-Dihydroxy-2-naphthoate + CoA (R07262, EC 3.1.2.28). Catalysed by 1,4-dihydroxy-2-naphthoyl-CoA hydrolase: FOB45_17785.
- 2-Phosphoglycolate <=> Glycolate. 2-Phosphoglycolate + H2O <=> Glycolate + Orthophosphate (R01334, EC 3.1.3.18). Catalysed by phosphoglycolate phosphatase: FOB45_07190, FOB45_18370, FOB45_24985, FOB45_26025.
- Glycolate + Oxygen <=> Glyoxylate + Hydrogen peroxide (R00475, EC 1.1.3.15). Catalysed by glycolate dehydrogenase FAD-linked subunit: glcD (FOB45_27025); glycolate dehydrogenase FAD-binding subunit: glcE (FOB45_27030); glycolate dehydrogenase iron-sulfur subunit: glcF (FOB45_27035).
- Hydrogen peroxide <=> Oxygen. 2 Hydrogen peroxide <=> Oxygen + 2 H2O (R00009, EC 1.11.1.6). Catalysed by catalase: FOB45_08090, FOB45_21225, FOB45_23100.
- Glyoxylate + L-Glutamate <=> 2-Oxoglutarate + Glycine. Glycine + 2-Oxoglutarate <=> Glyoxylate + L-Glutamate (R00372, EC 2.6.1.-). Catalysed by 2-aminoadipate transaminase: FOB45_14815.
- Glycine <=> L-Serine. 5,10-Methylenetetrahydrofolate + Glycine + H2O <=> Tetrahydrofolate + L-Serine (R00945, EC 2.1.2.1). Catalysed by glycine hydroxymethyltransferase: FOB45_21190, FOB45_26140.
- Hydroxypyruvate <=> D-Glycerate. D-Glycerate + NAD+ <=> Hydroxypyruvate + NADH + H+ (R01388, EC 1.1.1.29, 1.1.1.81). Catalysed by glycerate dehydrogenase: FOB45_09025; glyoxylate/hydroxypyruvate/2-ketogluconate reductase: FOB45_10120.
- Hydroxypyruvate <=> D-Glycerate. D-Glycerate + NADP+ <=> Hydroxypyruvate + NADPH + H+ (R01392, EC 1.1.1.79, 1.1.1.81). Catalysed by glyoxylate/hydroxypyruvate/2-ketogluconate reductase: FOB45_10120.
- Glycine <=> Ammonia. Glycine + Tetrahydrofolate + NAD+ <=> 5,10-Methylenetetrahydrofolate + Ammonia + CO2 + NADH + H+ (R01221, EC 1.4.1.27). Catalysed by glycine cleavage system P protein (glycine dehydrogenase): gcvP (FOB45_23615); dihydrolipoyl dehydrogenase: lpdA (FOB45_17955); glycine cleavage system T protein (aminomethyltransferase): gcvT (FOB45_23435), gcvT (FOB45_23610); glycine cleavage system H protein: gcvH (FOB45_23430), gcvH (FOB45_23620).
- Demethylmenaquinol <=> Menaquinol. Demethylmenaquinol + S-Adenosyl-L-methionine <=> Menaquinol + S-Adenosyl-L-homocysteine (R09736, EC 2.1.1.163). Catalysed by demethylmenaquinone methyltransferase / 2-methoxy-6-polyprenyl-1,4-benzoquinol methylase: ubiE.
- D-Fructose 6-phosphate <=> D-Mannose 6-phosphate. D-Mannose 6-phosphate <=> D-Fructose 6-phosphate (R00772, EC 5.3.1.8). Catalysed by mannose-6-phosphate isomerase: FOB45_22285; mannose-1-phosphate guanylyltransferase / mannose-6-phosphate isomerase: FOB45_10130.
- D-Mannose 6-phosphate <=> D-Mannose 1-phosphate (R01818, EC 5.4.2.8). Catalysed by phosphomannomutase / phosphoglucomutase: FOB45_24710.
- D-Mannose 1-phosphate <=> GDP-mannose. GTP + D-Mannose 1-phosphate <=> Diphosphate + GDP-mannose (R00885, EC 2.7.7.13). Catalysed by mannose-1-phosphate guanylyltransferase / mannose-6-phosphate isomerase: FOB45_10130.
- L-Galactose <=> L-Galactono-1,4-lactone. L-Galactose + NAD+ <=> L-Galactono-1,4-lactone + NADH + H+ (R07675, EC 1.1.1.122). Catalysed by D-threo-aldose 1-dehydrogenase: FOB45_19235.
- Anthraniloyl-CoA <=> 2-Methylquinolin-4-ol. Anthraniloyl-CoA + 2 Malonyl-CoA <=> 2-Methylquinolin-4-ol + 3 CO2 + 3 CoA (R12049, EC 2.3.1.-). Catalysed by acyl carrier protein: FOB45_03040, FOB45_16285, acpP (FOB45_18330).
- Indoleglycerol phosphate <=> Indole. Indoleglycerol phosphate <=> Indole + D-Glyceraldehyde 3-phosphate (R02340, EC 4.2.1.20). Catalysed by tryptophan synthase alpha chain: FOB45_25045; tryptophan synthase beta chain: trpB.
- L-Methionine <=> S-Adenosyl-L-methionine. Orthophosphate + Diphosphate + S-Adenosyl-L-methionine <=> ATP + L-Methionine + H2O (R00177, EC 2.5.1.6). Catalysed by S-adenosylmethionine synthetase: FOB45_26505.
- Canthaxanthin <=> Phoenicoxanthin. Canthaxanthin + 2 Reduced ferredoxin + H+ + Oxygen <=> Phoenicoxanthin + 2 Oxidized ferredoxin + H2O (R07568, EC 1.14.15.24). Catalysed by beta-carotene 3-hydroxylase: FOB45_11875.
- Phoenicoxanthin <=> Astaxanthin. Phoenicoxanthin + 2 Reduced ferredoxin + H+ + Oxygen <=> Astaxanthin + 2 Oxidized ferredoxin + H2O (R07572, EC 1.14.15.24). Catalysed by beta-carotene 3-hydroxylase: FOB45_11875.
- L-Arogenate <=> L-Phenylalanine. L-Arogenate <=> L-Phenylalanine + H2O + CO2 (R00691, EC 4.2.1.51, 4.2.1.91). Catalysed by cyclohexadienyl dehydratase: FOB45_11445; chorismate mutase / prephenate dehydratase: pheA.
- 3-Dehydroshikimate <=> 3,4-Dihydroxybenzoate. 3-Dehydroshikimate <=> 3,4-Dihydroxybenzoate + H2O (R01627, EC 4.2.1.118). Catalysed by 3-dehydroshikimate dehydratase: FOB45_05240.
- Cadaverine => N-Hydroxycadaverine. Cadaverine + FADH2 + Oxygen <=> N-Hydroxycadaverine + FAD + H2O (R13598, EC 1.14.13.-). Catalysed by putrescine/cadaverine/1,3-diaminopropane N-hydroxylase: FOB45_16410.
- L-Glutamate + L-Cysteine => gamma-L-Glutamyl-L-cysteine. ATP + L-Glutamate + L-Cysteine <=> ADP + Orthophosphate + gamma-L-Glutamyl-L-cysteine (R00894, EC 6.3.2.2). Catalysed by glutamate---cysteine ligase: FOB45_23395.
- L-Histidine => Hercynine. L-Histidine + 3 S-Adenosyl-L-methionine + H+ <=> Hercynine + 3 S-Adenosyl-L-homocysteine (R01169, EC 2.1.1.44). Catalysed by L-histidine Nalpha-methyltransferase: egtD (FOB45_16650).
- trans,trans-Farnesyl diphosphate <=> di-trans,poly-cis-Undecaprenyl diphosphate. trans,trans-Farnesyl diphosphate + 8 Isopentenyl diphosphate <=> di-trans,poly-cis-Undecaprenyl diphosphate + 8 Diphosphate (R06447, EC 2.5.1.31). Catalysed by undecaprenyl diphosphate synthase: uppS (FOB45_20085).
- trans,trans-Farnesyl diphosphate <=> all-trans-Octaprenyl diphosphate. trans,trans-Farnesyl diphosphate + 5 Isopentenyl diphosphate <=> all-trans-Octaprenyl diphosphate + 5 Diphosphate (R09248, EC 2.5.1.90). Catalysed by octaprenyl-diphosphate synthase: FOB45_21130.
- Acyl-carrier protein + Malonyl-CoA <=> Malonyl-[acyl-carrier protein]. Malonyl-CoA + Acyl-carrier protein <=> CoA + Malonyl-[acyl-carrier protein] (R01626, EC 2.3.1.39). Catalysed by [acyl-carrier-protein] S-malonyltransferase: fabD (FOB45_18340).
- Acetyl-CoA <=> Malonyl-CoA. ATP + Acetyl-CoA + HCO3- <=> ADP + Orthophosphate + Malonyl-CoA (R00742, EC 6.4.1.2). Catalysed by acetyl-CoA carboxylase, biotin carboxylase subunit: accC (FOB45_09840); acetyl-CoA carboxylase carboxyl transferase subunit alpha: FOB45_20025; acetyl-CoA carboxylase carboxyl transferase subunit beta: FOB45_12310; acetyl-CoA carboxylase biotin carboxyl carrier protein: FOB45_09845.
- Acetaldehyde <=> Acetate. Acetaldehyde + NAD+ + H2O <=> Acetate + NADH + H+ (R00710, EC 1.2.1.3). Catalysed by aldehyde dehydrogenase (NAD+): FOB45_26515.
- Acetate <=> Acetyl-CoA. ATP + Acetate + CoA <=> AMP + Diphosphate + Acetyl-CoA (R00235, EC 6.2.1.1). Catalysed by acetyl-CoA synthetase: FOB45_15805, acs (FOB45_18630), acs (FOB45_22890).
- Propanoyl-CoA + Acetyl-CoA <=> 2-Methylacetoacetyl-CoA. Propanoyl-CoA + Acetyl-CoA <=> CoA + 2-Methylacetoacetyl-CoA (R00927, EC 2.3.1.16). Catalysed by acetyl-CoA acyltransferase: fadA.
- cis-beta-D-Glucosyl-2-hydroxycinnamate <=> cis-2-Hydroxycinnamate. cis-beta-D-Glucosyl-2-hydroxycinnamate + H2O <=> cis-2-Hydroxycinnamate + D-Glucose (R04998, EC 3.2.1.21). Catalysed by beta-glucosidase: FOB45_06540, FOB45_06930, bglX (FOB45_15660), FOB45_16225, FOB45_26705.
- Acetaldehyde <=> Acetate. Acetaldehyde + NADP+ + H2O <=> Acetate + NADPH + H+ (R00711, EC 1.2.1.-). Catalysed by aldehyde dehydrogenase: FOB45_08425.
- Malonyl-CoA <=> Dodecanoyl-[acyl-carrier protein]. Malonyl-CoA + Acetyl-CoA <=> Dodecanoyl-[acyl-carrier protein] (R11671). Catalysed by 3-oxoacyl-[acyl-carrier protein] reductase: FOB45_04610, FOB45_08445, FOB45_15445, FOB45_15485, FOB45_15490, fabG (FOB45_18335); enoyl-[acyl-carrier protein] reductase I: FOB45_12685; [acyl-carrier-protein] S-malonyltransferase: fabD.
- 4-Hydroxybenzoyl-CoA <=> 4-Hydroxybenzoate. 4-Hydroxybenzoyl-CoA + H2O <=> 4-Hydroxybenzoate + CoA (R01301, EC 3.1.2.23). Catalysed by 4-hydroxybenzoyl-CoA thioesterase: ybgC (FOB45_11050).
- L-Aspartate <=> Oxaloacetate. L-Aspartate + 2-Oxoglutarate <=> Oxaloacetate + L-Glutamate (R00355, EC 2.6.1.1). Catalysed by aspartate aminotransferase: FOB45_15450.
- Oxaloacetate <=> Phosphoenolpyruvate. ATP + Oxaloacetate <=> ADP + Phosphoenolpyruvate + CO2 (R00341, EC 4.1.1.49). Catalysed by phosphoenolpyruvate carboxykinase (ATP): FOB45_23330.
- Pyruvate <=> Phosphoenolpyruvate. ATP + Pyruvate + H2O <=> AMP + Phosphoenolpyruvate + Orthophosphate (R00199, EC 2.7.9.2). Catalysed by pyruvate, water dikinase: ppsA (FOB45_18035).
- Pyruvate <=> Phosphoenolpyruvate. ATP + Pyruvate <=> ADP + Phosphoenolpyruvate (R00200, EC 2.7.1.40). Catalysed by pyruvate kinase: FOB45_08410, pyk (FOB45_10660).
- Pyruvate <=> Acetyl-CoA. Pyruvate + CoA + NAD+ <=> Acetyl-CoA + CO2 + NADH + H+ (R00209, EC 1.2.1.104). Catalysed by pyruvate dehydrogenase E1 component: aceE (FOB45_21745); dihydrolipoyl dehydrogenase: lpdA; pyruvate dehydrogenase E2 component (dihydrolipoyllysine-residue acetyltransferase): aceF (FOB45_21750).
- 4-Coumarate <=> 4-Hydroxystyrene. 4-Coumarate <=> 4-Hydroxystyrene + CO2 (R02952, EC 4.1.1.102). Catalysed by flavin prenyltransferase: FOB45_22510.
- Feruloyl-CoA <=> 4-Hydroxy-3-methoxyphenyl-beta-hydroxypropanoyl-CoA. Feruloyl-CoA + H2O <=> 4-Hydroxy-3-methoxyphenyl-beta-hydroxypropanoyl-CoA (R05772, EC 4.1.2.61). Catalysed by feruloyl-CoA hydratase/lyase: FOB45_07565.
- 4-Hydroxy-3-methoxyphenyl-beta-hydroxypropanoyl-CoA <=> 4-Hydroxy-3-methoxy-benzaldehyde. 4-Hydroxy-3-methoxyphenyl-beta-hydroxypropanoyl-CoA <=> 4-Hydroxy-3-methoxy-benzaldehyde + Acetyl-CoA (R05773, EC 4.1.2.61). Catalysed by feruloyl-CoA hydratase/lyase: FOB45_07565.
- Dopamine <=> 3,4-Dihydroxyphenylacetaldehyde. Dopamine + H2O + Oxygen <=> 3,4-Dihydroxyphenylacetaldehyde + Ammonia + Hydrogen peroxide (R04300, EC 1.4.3.4). Catalysed by monoamine oxidase: FOB45_09080.
- L-Tyrosine <=> 3-(4-Hydroxyphenyl)pyruvate. L-Tyrosine + 2-Oxoglutarate <=> 3-(4-Hydroxyphenyl)pyruvate + L-Glutamate (R00734, EC 2.6.1.1, 2.6.1.57, 2.6.1.9). Catalysed by aspartate aminotransferase: FOB45_15450; histidinol-phosphate aminotransferase: FOB45_17480, FOB45_20500; aromatic-amino-acid transaminase: FOB45_17495.
- all-trans-Neurosporene <=> beta-Zeacarotene (R04801, EC 5.5.1.19). Catalysed by lycopene beta-cyclase: crtY.
- Dimethylallyl diphosphate <=> tRNA containing 6-isopentenyladenosine. Dimethylallyl diphosphate + tRNA adenine <=> Diphosphate + tRNA containing 6-isopentenyladenosine (R01122, EC 2.5.1.75). Catalysed by tRNA dimethylallyltransferase: miaA (FOB45_22385).
- Dimethylallyl diphosphate <=> 1-Hydroxy-2-methyl-2-butenyl 4-diphosphate. Dimethylallyl diphosphate + 2 Oxidized ferredoxin + H2O <=> 1-Hydroxy-2-methyl-2-butenyl 4-diphosphate + 2 Reduced ferredoxin + 2 H+ (R08210, EC 1.17.7.4). Catalysed by 4-hydroxy-3-methylbut-2-en-1-yl diphosphate reductase: ispH.
- Menaquinone <=> Menaquinol. Menaquinone + H+ + NADH <=> Menaquinol + NAD+ (R02964, EC 1.6.5.2). Catalysed by NAD(P)H dehydrogenase (quinone): FOB45_18665; NAD(P)H dehydrogenase (quinone): wrbA (FOB45_04875), wrbA (FOB45_10965), wrbA (FOB45_24160).
- 2,3-Dihydroxybenzoate <=> Enterochelin. 6 ATP + 3 2,3-Dihydroxybenzoate + 3 L-Serine <=> Enterochelin + 6 AMP + 6 Diphosphate (R07644, EC 6.3.2.14). Catalysed by enterobactin synthetase component D / holo-[acyl-carrier protein] synthase: FOB45_13200.
- Phylloquinol <=> Phylloquinone. Phylloquinone + NADH + H+ <=> Phylloquinol + NAD+ (R03816, EC 1.6.5.2). Catalysed by NAD(P)H dehydrogenase (quinone): FOB45_18665; NAD(P)H dehydrogenase (quinone): wrbA.
- Diacetyl <=> (S)-Acetoin. Diacetyl + NADH + H+ <=> (S)-Acetoin + NAD+ (R09078, EC 1.1.1.304). Catalysed by meso-butanediol dehydrogenase / (S,S)-butanediol dehydrogenase / diacetyl reductase: FOB45_04330, FOB45_04360, FOB45_04605, FOB45_04905.
- L-Valine <=> 3-Methyl-2-oxobutanoic acid. L-Valine + Pyruvate <=> 3-Methyl-2-oxobutanoic acid + L-Alanine (R01215, EC 2.6.1.66). Catalysed by alanine-synthesizing transaminase: FOB45_12555.
- 2-Oxoglutarate <=> Succinyl-CoA. 2-Oxoglutarate + CoA + NAD+ <=> Succinyl-CoA + CO2 + NADH + H+ (R08549, EC 1.2.1.105). Catalysed by 2-oxoglutarate dehydrogenase E1 component: FOB45_17965; dihydrolipoyl dehydrogenase: lpdA; 2-oxoglutarate dehydrogenase E2 component (dihydrolipoamide succinyltransferase): odhB (FOB45_17960).
- L-Glutamate <=> 2-Oxoglutarate. 2 L-Glutamate + NADP+ <=> L-Glutamine + 2-Oxoglutarate + NADPH + H+ (R00114, EC 1.4.1.13). Catalysed by glutamate synthase (NADPH) large chain: gltB (FOB45_21800); glutamate synthase (NADPH) small chain: FOB45_21795.
- L-Glutamate <=> L-Glutamyl 5-phosphate. ATP + L-Glutamate <=> ADP + L-Glutamyl 5-phosphate (R00239, EC 2.7.2.11). Catalysed by glutamate 5-kinase: FOB45_21110.
- L-Glutamate <=> N-Acetyl-L-glutamate. Acetyl-CoA + L-Glutamate <=> CoA + N-Acetyl-L-glutamate (R00259, EC 2.3.1.1). Catalysed by glutamate N-acetyltransferase / amino-acid N-acetyltransferase: argJ (FOB45_10435); amino-acid N-acetyltransferase: argA (FOB45_23400); N-acetylglutamate synthase: FOB45_05590.
- N-Acetyl-L-glutamate <=> N-Acetyl-L-glutamate 5-phosphate. ATP + N-Acetyl-L-glutamate <=> ADP + N-Acetyl-L-glutamate 5-phosphate (R02649, EC 2.7.2.8). Catalysed by acetylglutamate kinase: argB (FOB45_24715).
- Links L-2,4-Diaminobutanoate and 1,3-Diaminopropane. L-2,4-Diaminobutanoate <=> 1,3-Diaminopropane + CO2 (R07650, EC 4.1.1.86). Catalysed by L-2,4-diaminobutyrate decarboxylase: FOB45_16405.
- Uroporphyrinogen I <=> Coproporphyrinogen I. Uroporphyrinogen I <=> Coproporphyrinogen I + 4 CO2 (R04972, EC 4.1.1.37). Catalysed by uroporphyrinogen decarboxylase: hemE.
- Protoporphyrin <=> Magnesium protoporphyrin. ATP + Protoporphyrin + Magnesium cation + H2O <=> ADP + Orthophosphate + Magnesium protoporphyrin + 2 H+ (R03877, EC 6.6.1.1). Catalysed by magnesium chelatase subunit I: FOB45_16670.
- Heme <=> Heme O. Heme + H2O + trans,trans-Farnesyl diphosphate <=> Heme O + Diphosphate (R07411, EC 2.5.1.141). Catalysed by heme o synthase: cyoE (FOB45_18690).
- 3-Phospho-D-glycerate <=> 3-Phospho-D-glyceroyl phosphate. ATP + 3-Phospho-D-glycerate <=> ADP + 3-Phospho-D-glyceroyl phosphate (R01512, EC 2.7.2.3). Catalysed by phosphoglycerate kinase: FOB45_26545.
- 3-Phospho-D-glycerate <=> 3-Phosphonooxypyruvate. 3-Phospho-D-glycerate + NAD+ <=> 3-Phosphonooxypyruvate + NADH + H+ (R01513, EC 1.1.1.95). Catalysed by D-3-phosphoglycerate dehydrogenase / 2-oxoglutarate reductase: FOB45_20225, serA (FOB45_22110).
- L-Serine <=> Pyruvate. L-Serine <=> Pyruvate + Ammonia (R00220, EC 4.3.1.17, 4.3.1.19). Catalysed by L-serine dehydratase: FOB45_22490; threonine dehydratase: ilvA (FOB45_22075).
- L-Serine <=> O-Phospho-L-serine. O-Phospho-L-serine + H2O <=> L-Serine + Orthophosphate (R00582, EC 3.1.3.3). Catalysed by phosphoserine phosphatase: serB (FOB45_22465).
- O-Phospho-L-serine <=> 3-Phosphonooxypyruvate. O-Phospho-L-serine + 2-Oxoglutarate <=> 3-Phosphonooxypyruvate + L-Glutamate (R04173, EC 2.6.1.52). Catalysed by phosphoserine aminotransferase: serC (FOB45_17715).
- L-Homocysteine <=> L-Methionine. 5-Methyltetrahydrofolate + L-Homocysteine <=> Tetrahydrofolate + L-Methionine (R00946, EC 2.1.1.13). Catalysed by 5-methyltetrahydrofolate--homocysteine methyltransferase: metH (FOB45_12860).
- 2-(2'-Methylthio)ethylmalic acid <=> 3-(2'-Methylthio)ethylmalic acid (R08620, EC 4.2.1.170). Catalysed by 3-isopropylmalate/(R)-2-methylmalate dehydratase large subunit: leuC.
- 2-Oxo-5-methylthiopentanoic acid <=> Homomethionine. 2-Oxo-5-methylthiopentanoic acid + L-Amino acid <=> Homomethionine + 2-Oxo acid (R08622, EC 2.6.1.-). Catalysed by branched-chain amino acid aminotransferase: FOB45_21735.
- D-Glycerate <=> 2-Phospho-D-glycerate. D-Glycerate + ATP <=> 2-Phospho-D-glycerate + ADP (R08572, EC 2.7.1.165). Catalysed by glycerate 2-kinase: FOB45_12165.
- 2-Phospho-D-glycerate <=> Phosphoenolpyruvate. 2-Phospho-D-glycerate <=> Phosphoenolpyruvate + H2O (R00658, EC 4.2.1.11). Catalysed by enolase 1/2/3: FOB45_20005.
- 2-Phospho-D-glycerate <=> 3-Phospho-D-glycerate (R01518, EC 5.4.2.12). Catalysed by 2,3-bisphosphoglycerate-independent phosphoglycerate mutase: FOB45_26340.
- Ammonia <=> Carbamoyl phosphate. ATP + Ammonia + HCO3- <=> ADP + Carbamoyl phosphate + H2O (R00150, EC 2.7.2.2). Catalysed by carbamate kinase: arcC (FOB45_07610).
- Ammonia <=> L-Glutamine. L-Glutamine + H2O <=> L-Glutamate + Ammonia (R00256, EC 3.5.1.2, 6.3.5.5). Catalysed by glutaminase: glsB (FOB45_21260); carbamoyl-phosphate synthase large subunit: carB; carbamoyl-phosphate synthase small subunit: carA.
- L-Proline <=> (S)-1-Pyrroline-5-carboxylate. L-Proline + NAD+ <=> (S)-1-Pyrroline-5-carboxylate + NADH + H+ (R01248, EC 1.5.1.2). Catalysed by pyrroline-5-carboxylate reductase: FOB45_03955, FOB45_03965, FOB45_09945.
- L-Proline <=> (S)-1-Pyrroline-5-carboxylate. L-Proline + NADP+ <=> (S)-1-Pyrroline-5-carboxylate + NADPH + H+ (R01251, EC 1.5.1.2). Catalysed by pyrroline-5-carboxylate reductase: FOB45_03955, FOB45_03965, FOB45_09945.
- L-Proline <=> (S)-1-Pyrroline-5-carboxylate. L-Proline + Quinone <=> (S)-1-Pyrroline-5-carboxylate + Hydroquinone (R01253, EC 1.5.5.2). Catalysed by RHH-type transcriptional regulator, proline utilization regulon repressor / proline dehydrogenase / delta 1-pyrroline-5-carboxylate dehydrogenase: putA (FOB45_07605).
- ATP + Glycerol <=> ADP + sn-Glycerol 3-phosphate (R00847, EC 2.7.1.30). Catalysed by glycerol kinase: glpK (FOB45_11545).
- Links D-Glyceraldehyde and D-Glycerate. D-Glyceraldehyde + NAD+ + H2O <=> D-Glycerate + NADH + H+ (R01752, EC 1.2.1.3). Catalysed by aldehyde dehydrogenase (NAD+): FOB45_26515.
- Links Triacylglycerol and 1,2-Diacyl-sn-glycerol. Triacylglycerol + H2O <=> 1,2-Diacyl-sn-glycerol + Fatty acid (R02250, EC 3.1.1.3). Catalysed by triacylglycerol lipase: FOB45_09185.
- CDP-diacylglycerol <=> Phosphatidylserine. CDP-diacylglycerol + L-Serine <=> CMP + Phosphatidylserine (R01800, EC 2.7.8.8). Catalysed by CDP-diacylglycerol---serine O-phosphatidyltransferase: pssA (FOB45_22755).
- Phosphatidylserine <=> Phosphatidylethanolamine. Phosphatidylserine <=> Phosphatidylethanolamine + CO2 (R02055, EC 4.1.1.65). Catalysed by phosphatidylserine decarboxylase: psd (FOB45_22450).
- Phosphatidate <=> CDP-diacylglycerol. CTP + Phosphatidate <=> Diphosphate + CDP-diacylglycerol (R01799, EC 2.7.7.41). Catalysed by phosphatidate cytidylyltransferase: FOB45_20080.
- CDP-diacylglycerol <=> Phosphatidylcholine. CDP-diacylglycerol + Choline <=> CMP + Phosphatidylcholine (R05794, EC 2.7.8.24). Catalysed by phosphatidylcholine synthase: FOB45_12660.
- Phosphatidate <=> 1-Acyl-sn-glycerol 3-phosphate. Phosphatidate + CoA <=> 1-Acyl-sn-glycerol 3-phosphate + Acyl-CoA (R02241, EC 2.3.1.51). Catalysed by 1-acyl-sn-glycerol-3-phosphate acyltransferase: FOB45_25240.
- Phosphatidylcholine <=> 1,2-Diacyl-sn-glycerol. Phosphatidylcholine + H2O <=> 1,2-Diacyl-sn-glycerol + Choline phosphate (R01312, EC 3.1.4.3). Catalysed by phospholipase C: FOB45_03200.
- 1,2-Diacyl-sn-glycerol <=> Phosphatidate. ATP + 1,2-Diacyl-sn-glycerol <=> ADP + Phosphatidate (R02240, EC 2.7.1.107). Catalysed by diacylglycerol kinase (ATP): FOB45_19845; diacylglycerol kinase (ATP): FOB45_19555.
- Phosphatidylethanolamine <=> 1,2-Diacyl-sn-glycerol. Phosphatidylethanolamine + H2O <=> 1,2-Diacyl-sn-glycerol + Ethanolamine phosphate (R02052, EC 3.1.4.3). Catalysed by phospholipase C: FOB45_03200.
- ADP <=> ATP. ATP + NDP <=> ADP + Nucleoside triphosphate (R00331, EC 2.7.4.6). Catalysed by nucleoside-diphosphate kinase: FOB45_20360.
- L-Glutamate 5-semialdehyde <=> L-Glutamyl 5-phosphate. L-Glutamate 5-semialdehyde + Orthophosphate + NADP+ <=> L-Glutamyl 5-phosphate + NADPH + H+ (R03313, EC 1.2.1.41). Catalysed by glutamate-5-semialdehyde dehydrogenase: FOB45_21535.
- N-Acetyl-L-glutamate 5-semialdehyde <=> N-Acetyl-L-glutamate 5-phosphate. N-Acetyl-L-glutamate 5-semialdehyde + Orthophosphate + NADP+ <=> N-Acetyl-L-glutamate 5-phosphate + NADPH + H+ (R03443, EC 1.2.1.38). Catalysed by N-acetyl-gamma-glutamyl-phosphate reductase: argC (FOB45_26465).
- L-Ornithine <=> Putrescine. L-Ornithine <=> Putrescine + CO2 (R00670, EC 4.1.1.17). Catalysed by ornithine decarboxylase: FOB45_20860.
- S-Adenosylmethioninamine + Putrescine <=> Spermidine. S-Adenosylmethioninamine + Putrescine <=> 5'-Methylthioadenosine + Spermidine (R01920, EC 2.5.1.16). Catalysed by spermidine synthase: speE (FOB45_16950).
- sn-Glycerol 3-phosphate <=> Glycerone phosphate. sn-Glycerol 3-phosphate + NAD+ <=> Glycerone phosphate + NADH + H+ (R00842, EC 1.1.1.94). Catalysed by glycerol-3-phosphate dehydrogenase (NAD(P)+): FOB45_17800.
